Streptococcus pneumoniae R6 SEED model (ModelSEED/ProjectNotebooks): Glycerol and Glycerol-3-phosphate Uptake and Utilization
Organism: Streptococcus pneumoniae R6
7 reactions and 6 genes.

1. ATP:glycerol 3-phosphotransferase, EC 2.7.1.30
   ATP + Glycerol <=> ADP + Glycerol-3-phosphate  (cytosol)
   Genes: peg.1988

2. sn-Glycerol-3-phosphate:(acceptor) 2-oxidoreductase, EC 1.1.99.5
   FAD + Glycerol-3-phosphate <=> Glycerone-phosphate + FADH2  (cytosol)
   Genes: peg.1986 and peg.1987

3. sn-Glycerol-3-phosphate:NADP+ 2-oxidoreductase, EC 1.1.1.94
   NADP + Glycerol-3-phosphate <=> NADPH + H+ + Glycerone-phosphate  (cytosol)
   Genes: peg.1899

4. sn-Glycerol-3-phosphate:NAD+ 2-oxidoreductase, EC 1.1.1.8
   NAD + Glycerol-3-phosphate <=> NADH + H+ + Glycerone-phosphate  (cytosol)
   Genes: peg.1899

5. sn-Glycero-3-phosphoethanolamine glycerophosphohydrolase, EC 3.1.4.2
   H2O + Glycerophosphoethanolamine <=> Glycerol-3-phosphate + Aminoethanol  (cytosol)
   Genes: peg.2076

6. sn-Glycero-3-phosphocholine glycerophosphohydrolase, EC 3.1.4.2
   H2O + Glycerophosphocholine <=> Glycerol-3-phosphate + Choline  (cytosol)
   Genes: peg.2076

7. Glycerol:NAD+ oxidoreductase, EC 1.1.1.6
   NAD + Glycerol <=> NADH + H+ + Glycerone  (cytosol)
   Genes: peg.234